Path2Models BMID000000142299: Dioxin degradation
Organism: Butyrivibrio fibrisolvens 16/4
1 reaction and 2 genes.
The model assigns no subsystems; reactions are grouped by the KEGG pathway of their KEGG reaction, so a group may be only a fragment of its pathway. Arrows are two-way because the pipeline did not curate directions.

1. 4-hydroxy-2-oxopentanoate pyruvate-lyase (acetaldehyde-forming) (MNXR2997_i), EC 4.1.3.39
   pyruvate + acetaldehyde ⇌ 4-hydroxy-2-oxopentanoate  (intracellular)
   Genes: CIY_16940 or CIY_27770

Genes: CIY_16940, CIY_27770